One subsystem of AGORA2 Acinetobacter baumannii AB 2008 15 52, a genome-scale metabolic model of Acinetobacter baumannii AB 2008 15 52, version 2.01: 30 reactions and 11 genes.

- D-Arabinose 5-phosphate + H2O + Phosphoenolpyruvate <-> 3-Deoxy-D-manno-octulosonate 8-phosphate + phosphate in the cytosol. 3-deoxy-D-manno-octulosonic-acid 8-phosphate synthease, reversible (EC 2.5.1.55), encoded by B753_RS0114625.
- H2O + 3-Deoxy-D-manno-octulosonate 8-phosphate -> 3-Deoxy-D-manno-2-octulosonate + phosphate in the cytosol. 3-deoxy-manno-octulosonate-8-phosphatase (EC 3.1.3.45), encoded by B753_RS0110350.
- CTP + 3-Deoxy-D-manno-2-octulosonate -> CMP-3-deoxy-D-manno-octulosonate + Diphosphate in the cytosol. 3-deoxy-manno-octulosonate cytidylyltransferase (EC 2.7.7.38), encoded by B753_RS0113485.
- CMP-3-deoxy-D-manno-octulosonate + KDO-lipid IV(A) <-> CMP + H+ + KDO(2)-lipid IV(A) in the cytosol. 3-deoxy-D-manno-octulosonic acid transferase (EC 2.4.99.13), no gene assigned.
- Dodecanoyl-ACP (n-C12:0ACP) + KDO(2)-lipid IV(A) -> acyl carrier protein + KDO(2)-lipid IV(A) with laurate in the cytosol. Endotoxin Synthesis (lauroyl transferase) (EC 2.3.1.-), encoded by B753_RS0111915 or B753_RS0110255 or B753_RS0105920.
- KDO(2)-lipid IV(A) with laurate + Myristoyl-ACP (n-C14:0ACP) -> acyl carrier protein + KDO(2)-lipid (A) in the cytosol. Endotoxin Synthesis (myristoyl transferase) (EC 2.3.1.-), no gene assigned.
- ADP-L-glycero-D-manno-heptose + KDO(2)-lipid (A) -> ADP + H+ + heptosyl-kdo2-lipidA in the cytosol. heptosyltransferase I (LPS core synthesis) (EC 2.4.1.-), no gene assigned.
- ADP-L-glycero-D-manno-heptose + heptosyl-kdo2-lipidA -> ADP + H+ + heptosyl-heptosyl-kdo2-lipidA in the cytosol. heptosyltransferase II (LPS core synthesis) (EC 2.4.1.-), no gene assigned.
- ATP + heptosyl-heptosyl-kdo2-lipidA -> ADP + H+ + phospho-heptosyl-heptosyl-kdo2-lipidA in the cytosol. LPS heptose kinase I (LPS core synthesis) (EC 2.7.1.166), no gene assigned.
- ADP-L-glycero-D-manno-heptose + phospho-heptosyl-heptosyl-kdo2-lipidA -> ADP + H+ + heptosyl-phospho-heptosyl-heptosyl-kdo2-lipidA in the cytosol. heptosyltransferase III (LPS core synthesis) (EC 2.4.1.-), no gene assigned.
- ATP + heptosyl-phospho-heptosyl-heptosyl-kdo2-lipidA -> ADP + H+ + phospho-heptosyl-phospho-heptosyl-heptosyl-kdo2-lipidA in the cytosol. LPS heptose kinase II (LPS core synthesis) (EC 2.7.1.167), no gene assigned.
- CMP-3-deoxy-D-manno-octulosonate + phospho-heptosyl-phospho-heptosyl-heptosyl-kdo2-lipidA -> CMP + H+ + kdo-phospho-heptosyl-phospho-heptosyl-heptosyl-kdo2-lipidA in the cytosol. 3-deoxy-D-manno-octulosonic acid transferase III (LPS core biosynthesis) (EC 2.4.99.12), no gene assigned.
- dTDP-L-rhamnose + kdo-phospho-heptosyl-phospho-heptosyl-heptosyl-kdo2-lipidA -> dTDP + H+ + inner core oligosaccharide lipid A (E coli) in the cytosol. rhamnosyltransferase I (LPS core biosynthesis) (EC 2.4.1.-), no gene assigned.
- inner core oligosaccharide lipid A (E coli) + UDPglucose -> glucosyl-inner core oligosaccharide lipid A + H+ + UDP in the cytosol. glucosyltransferase I (LPS core synthesis) (EC 2.4.1.-), no gene assigned.
- glucosyl-inner core oligosaccharide lipid A + UDPglucose -> galactosyl-glucosyl-inner core oligosaccharide lipid A + H+ + UDP in the cytosol. galactosyltransferase I (LPS core synthesis) (EC 2.4.1.-), no gene assigned.
- galactosyl-glucosyl-inner core oligosaccharide lipid A + UDPglucose -> glucosyl-galactosyl-glucosyl-inner core oligosaccharide lipid A + H+ + UDP in the cytosol. glucosyltransferase II (LPS core synthesis) (EC 2.4.1.-), no gene assigned.
- glucosyl-galactosyl-glucosyl-inner core oligosaccharide lipid A + UDPglucose -> glucosyl-glucosyl-galactosyl-glucosyl-inner core oligosaccharide lipid A + H+ + UDP in the cytosol. glucosyltransferase III (LPS core synthesis) (EC 2.4.1.-), no gene assigned.
- ADP-L-glycero-D-manno-heptose + glucosyl-glucosyl-galactosyl-glucosyl-inner core oligosaccharide lipid A -> ADP + core oligosaccharide lipid A + H+ in the cytosol. heptosyltransferase IV (LPS core synthesis) (EC 2.4.1.56), no gene assigned.
- CMP-3-deoxy-D-manno-octulosonate + 2,3,23-Tetrakis(beta-hydroxymyristoyl)-D-glucosaminyl-1,6-beta-D-glucosamine 1,4-bisphosphate -> CMP + H+ + KDO-lipid IV(A) in the cytosol. 3-deoxy-D-manno-octulosonic acid transferase (EC 2.4.99.12), no gene assigned.
- Sedoheptulose 7-phosphate <-> D-Glycero-D-manno-heptose 7-phosphate in the cytosol. sedoheptulose 7-phosphate isomerase (reversible) (EC 5.3.1.-), no gene assigned.
- ATP + D-Glycero-D-manno-heptose 7-phosphate -> ADP + D-Glycero-D-manno-heptose 1,7-bisphosphate + H+ in the cytosol. D-glycero-D-manno-heptose 7-phosphate kinase (EC 2.7.1.167, 2.7.7.70), no gene assigned.
- D-Glycero-D-manno-heptose 1,7-bisphosphate + H2O -> D-Glycero-D-manno-heptose 1-phosphate + phosphate in the cytosol. D-glycero-D-manno-heptose 1,7-bisphosphate phosphatase (EC 3.1.3.82, 3.1.3.83), no gene assigned.
- ATP + D-Glycero-D-manno-heptose 1-phosphate + H+ -> ADP-D-glycero-D-manno-heptose + Diphosphate in the cytosol. D-glycero-D-manno-hepose 1-phosphate adenyltransferase (EC 2.7.1.167, 2.7.7.70), no gene assigned.
- ADP-D-glycero-D-manno-heptose -> ADP-L-glycero-D-manno-heptose in the cytosol. ADP-D-glycero-D-manno-heptose epimerase (EC 5.1.3.20), no gene assigned.
- dTDP-4-dehydro-6-deoxy-L-mannose(2-) + H+ + NADPH <-> dTDP-L-rhamnose + NADP+ in the cytosol. dTDP-4-dehydrorhamnose reductase, reversible (EC 1.1.1.133), no gene assigned.
- H2O + UDP-3-O-(3-hydroxytetradecanoyl)-N-acetylglucosamine -> Acetate + UDP-3-O-(3-hydroxytetradecanoyl)-D-glucosamine in the cytosol. UDP-3-O-acetylglucosamine deacetylase (EC 3.5.1.108), encoded by B753_RS0108295.
- (R)-3-Hydroxytetradecanoyl-[acyl-carrier protein] + UDP-3-O-(3-hydroxytetradecanoyl)-D-glucosamine -> acyl carrier protein + H+ + UDP-2,3-bis(3-hydroxytetradecanoyl)glucosamine in the cytosol. UDP-3-O-(3-hydroxymyristoyl)glucosamine acyltransferase (EC 2.3.1.191), encoded by B753_RS0114225.
- 2,3-Bis(3-hydroxytetradecanoyl)-beta-D-glucosaminyl 1-phosphate + UDP-2,3-bis(3-hydroxytetradecanoyl)glucosamine -> H+ + Lipid A Disaccharide + UDP in the cytosol. Lipid A disaccaride synthase (EC 2.4.1.182), encoded by B753_RS0118375.
- ATP + Lipid A Disaccharide -> ADP + H+ + 2,3,23-Tetrakis(beta-hydroxymyristoyl)-D-glucosaminyl-1,6-beta-D-glucosamine 1,4-bisphosphate in the cytosol. Tetraacyldisaccharide 4kinase (EC 2.7.1.130), encoded by B753_RS0113490.
- H2O + UDP-2,3-bis(3-hydroxytetradecanoyl)glucosamine -> 2 H+ + 2,3-Bis(3-hydroxytetradecanoyl)-beta-D-glucosaminyl 1-phosphate + UMP in the cytosol. UDP-sugar hydrolase (EC 3.6.1.45), encoded by B753_RS0108050.

Genes: B753_RS0111915, B753_RS0110255, B753_RS0105920, B753_RS0113485, B753_RS0110350, B753_RS0114625, B753_RS0118375, B753_RS0113490, B753_RS0114225, B753_RS0108295, B753_RS0108050

Subsystem: Lipopolysaccharide biosynthesis